AGORA2 Lactobacillus crispatus CTV 05: Miscellaneous
Organism: Lactobacillus crispatus CTV 05
10 reactions and 13 genes.
Reactions are grouped by the subsystem they have in other AGORA2 strains.

1. Amide hydrolase (AMDH)
   Amide + Water <-> R total + Ammonium  (cytoplasm)
   Genes: LBKG_RS02530 or WP_005727549.1

2. D-Glyceraldehyde 3-phosphate phosphatase (GLYALDPP)
   L-arginine + Glyceraldehyde 3-phosphate <-> proton + L-N2-(2-Carboxyethyl)arginine + hydrogenphosphate  (cytoplasm)
   Genes: LBKG_RS08870 or WP_005718495.1

3. alcohol:NAD+ oxidoreductase (OHNADOR)
   2-Hydroxymethylnaphthalene + Nicotinamide adenine dinucleotide <-> 2-Naphthaldehyde + proton + Nicotinamide adenine dinucleotide - reduced  (cytoplasm)
   Genes: LBKG_RS10985 or LBKG_RS10980

4. alcohol:NAD+ oxidoreductase (OHOR)
   1-Hydroxymethylnaphthalene + Nicotinamide adenine dinucleotide <-> 1-Naphthaldehyde + proton + Nicotinamide adenine dinucleotide - reduced  (cytoplasm)
   Genes: LBKG_RS10980 or LBKG_RS10985

5. Orthophosphoric-monoester phosphohydrolase (alkaline optimum) (OPMEPH)
   Water + Phosphate monoester <-> proton + alcohol + hydrogenphosphate  (cytoplasm)
   Genes: WP_005724276.1

6. primary_alcohol:NAD+ oxidoreductase (POHNADOR)
   Primary alcohol + Nicotinamide adenine dinucleotide <-> Aldehyde + proton + Nicotinamide adenine dinucleotide - reduced  (cytoplasm)
   Genes: LBKG_RS10980 or LBKG_RS10985

7. [Acetyl-CoA carboxylase] phosphate phosphohydrolase (PPH)
   [Acetyl-CoA carboxylase] phosphate + Water <-> [Acetyl-CoA carboxylase] + proton + hydrogenphosphate  (cytoplasm)
   Genes: WP_005718721.1 or WP_005727470.1 or WP_005728209.1 or E6A57_RS09190 [WP_005721790.1] or WP_005728207.1

8. Secondary_alcohol:NAD+ oxidoreductase (SOHOR)
   Secondary alcohol + Nicotinamide adenine dinucleotide <-> proton + Ketone + Nicotinamide adenine dinucleotide - reduced  (cytoplasm)
   Genes: LBKG_RS10985 or LBKG_RS10980

9. CTP:D-Tagatose 6-Phosphate 1-Phosphotransferase (r0610)
   D-tagatofuranose 6-phosphate(2-) + CTP <-> D-tagatofuranose 1,6-bisphosphate(4-) + CDP + proton  (cytoplasm)
   Genes: LBKG_RS09875
   MetaNetX MNXR105355

10. ITP:D-Tagatose 6-Phosphate 1-Phosphotransferase (r0611)
   D-tagatofuranose 6-phosphate(2-) + ITP(3-) <-> D-tagatofuranose 1,6-bisphosphate(4-) + proton + IDP(3-)  (cytoplasm)
   Genes: LBKG_RS09875
   MetaNetX MNXR105356